Pathway: Sulfur cycle - Paracoccus sanguinis
KEGG pathway psan01320
Organism: Paracoccus sanguinis (Prokaryotes > Bacteria > Alphaproteobacteria > Paracoccus)
Genes are placed on KEGG's reference pathway by orthology. The organism may not use every step.
Class: Pathway map

Sulfur is one of the six most common chemical elements CHNOPS that constitute living organisms. This map shows a biogeochemical cycle of sulfur compounds and how different microorganisms are responsible for chemical transformations under different environments including atmospheric, hydrospheric and lithospheric environments. Details of chemical reactions and responsible enzymes are shown in map00920 for Sulfur metabolism. Here chemical transformations are represented by KEGG modules, including sulfur reduction from elemental sulfur to hydrogen sulfide by sulfur-reducing bacteria and archaea, sulfide oxidation from hydrogen sulfide to elemental sulfur by sulfur-oxidizing phototrophs, sulfur oxidataion from thiosulfate to sulfate by sulfur-oxidizing chemotrophs, dissimilatory sulfate reduction by sulfate-reducing bacteria and archaea, and assimilatory sulfate reduction by both prokaryotes and eukaryotes excluding animals.

Reactions:
- Sulfate => Adenylyl sulfate. ATP + Sulfate <=> Diphosphate + Adenylyl sulfate (R00529, EC 2.7.7.4). Catalysed by sulfate adenylyltransferase: HGN31_02740.
- Sulfite => Hydrogen sulfide. Hydrogen sulfide + 3 NADP+ + 3 H2O <=> Sulfite + 3 NADPH + 3 H+ (R00858, EC 1.8.1.2). Catalysed by sulfite reductase (NADPH) flavoprotein alpha-component: HGN31_13960; sulfite reductase (NADPH) hemoprotein beta-component: HGN31_05625.
- Thiosulfate => Tetrathionate. 2 Thiosulfate + 2 Ferricytochrome c <=> Tetrathionate + 2 Ferrocytochrome c (R00029, EC 1.8.2.2). Catalysed by thiosulfate dehydrogenase: HGN31_10260.
- Thiosulfate => Sulfate. Thiosulfate + 5 H2O + 8 Ferricytochrome c <=> 2 Sulfate + 8 Ferrocytochrome c + 10 H+ (R10151). Catalysed by L-cysteine S-thiosulfotransferase: soxA (HGN31_09860); L-cysteine S-thiosulfotransferase: soxX (HGN31_09845); S-sulfosulfanyl-L-cysteine sulfohydrolase: soxB (HGN31_09865); sulfane dehydrogenase subunit SoxC: soxC (HGN31_09870); sulfur-oxidizing protein SoxY: soxY (HGN31_09850), HGN31_09945; sulfur-oxidizing protein SoxZ: soxZ (HGN31_09855); S-disulfanyl-L-cysteine oxidoreductase SoxD: HGN31_09875.
- Hydrogen sulfide => L-Cysteine. O-Acetyl-L-serine + Hydrogen sulfide <=> L-Cysteine + Acetate (R00897, EC 2.5.1.47). Catalysed by cysteine synthase: HGN31_02125.

Modules complete in this genome:
- Cysteine biosynthesis, serine => cysteine (M00021)
- Sulfur oxidation, SOX system, thiosulfate => sulfate (M00595)
